# De Novo Triacylglycerol Biosynthesis TG(20:0/18:1(11Z)/20:2(11Z,14Z)) (SMP0033748, PW034650)

Organism: Homo sapiens
Category: Metabolite Pathway / Metabolic

## Description
A triglyceride (TG, triacylglycerol, TAG, or triacylglyceride) is an ester derived from glycerol and three fatty acids. Triglycerides are the main constituents of body fat in humans and other animals, as well as vegetable fat. They are also present in the blood to enable the bidirectional transference of adipose fat and blood glucose from the liver, and are a major component of human skin oils. (Wikipedia) De novo biosynthesis of triglycerides is also known as the phosphatidic acid pathway, and it is mainly associated with the liver and adipose tissue. All membrane-localized enzymes are coloured dark green in the image. First, dihydroxyacetone phosphate (or glycerone phosphate) from glycolysis is used by the cytosolic enzyme glycerol-3-phosphate dehydrogenase [NAD(+)] to synthesize sn-glycerol 3-phosphate. Second, the mitochondrial outer membrane enzyme glycerol-3-phosphate acyltransferase esterifies an acyl-group to the sn-1 position of sn-glycerol 3-phosphate to form 1-acyl-sn-glycerol 3-phosphate (lysophosphatidic acid or LPA). The next three steps are localized to the endoplasmic reticulum membrane. The enzyme 1-acyl-sn-glycerol-3-phosphate acyltransferase converts LPA into phosphatidic acid (1,2-diacyl-sn-glycerol 3-phosphate) by esterifying an acyl-group to the sn-2 position of the glycerol backbone. Next, magnesium-dependent phosphatidate phosphatase catalyzes the conversion of phosphatidic acid into diacylglycerol. Last, the enzyme diacylglycerol O-acyltransferase synthesizes triacylglycerol from diacylglycerol and a fatty acyl-CoA.

## Proteins
Glycerol-3-phosphate acyltransferase 1, mitochondrial (GPAM, Q9HCL2); Glycerol-3-phosphate dehydrogenase [NAD(+)], cytoplasmic (GPD1, P21695); 1-acyl-sn-glycerol-3-phosphate acyltransferase alpha (AGPAT1, Q99943); Diacylglycerol O-acyltransferase 1 (DGAT1, O75907); Phosphatidate phosphatase LPIN1 (LPIN1, Q14693)

## Metabolites
Coenzyme A; DG(20:0/18:1(11Z)/0:0); Dihydroxyacetone phosphate; Eicosadienoyl-CoA; Eicosanoyl-CoA; Glycerol 3-phosphate; Hydrogen Ion; LPA(20:0/0:0); NAD; NADH; PA(20:0/18:1(11Z)); Phosphate; TG(20:0/18:1(11Z)/20:2(11Z,14Z)); Water; cis-Vaccenoyl-CoA

## Reactions and transport
1. NADH + Dihydroxyacetone phosphate + Hydrogen Ion => NAD + Glycerol 3-phosphate; enzyme: Glycerol-3-phosphate dehydrogenase [NAD(+)], cytoplasmic (GPD1)
2. Eicosanoyl-CoA + Glycerol 3-phosphate => Coenzyme A + LPA(20:0/0:0); enzyme: Glycerol-3-phosphate acyltransferase 1, mitochondrial (GPAM)
3. LPA(20:0/0:0) + cis-Vaccenoyl-CoA => Coenzyme A + PA(20:0/18:1(11Z)); enzyme: 1-acyl-sn-glycerol-3-phosphate acyltransferase alpha (AGPAT1)
4. PA(20:0/18:1(11Z)) + Water => DG(20:0/18:1(11Z)/0:0) + Phosphate; enzyme: Phosphatidate phosphatase LPIN1 (LPIN1)
5. Eicosadienoyl-CoA + DG(20:0/18:1(11Z)/0:0) => Coenzyme A + TG(20:0/18:1(11Z)/20:2(11Z,14Z)); enzyme: Diacylglycerol O-acyltransferase 1 (DGAT1)

## Linked pathways
Glycolysis via Dihydroxyacetone phosphate

## References
PMID 18238778, PMID 21873652, PMID 16214399, PMID 8944226, PMID 24549054, PMID 7772607, PMID 14702039, PMID 17974005